Glutathione metabolism in Peptoniphilus harei (metagenomic species pangenome msp_1168)
Subsystem of Gut microbiome atlas model msp_1168, a genome-scale metabolic model of Peptoniphilus harei (metagenomic species pangenome msp_1168). It holds 8 reactions.
The model file names no subsystems; reactions are grouped by the subsystem or pathway that their identifiers have in BiGG, VMH, KEGG or MetaCyc, so a group may be only a fragment of its pathway.

reaction | equation | compartment | EC | gene rule | PMID
rxn00205: Glutathione:hydrogen-peroxide oxidoreductase | H2O2 + 2 GSH → 2 H2O + Oxidized glutathione | cytosol | 1.11.1.9 | - | -
rxn00350: glutathione hydralase (periplasmic) | H2O + GSH ⇌ L-Glutamate + Cys-Gly | cytosol | 2.3.2.2, 3.4.11.4 | - | -
rxn00650: membrane alanyl aminopeptidase | H2O + Cys-Gly ⇌ Glycine + L-Cysteine | cytosol | 3.4.11.2, 3.4.11.1, 3.4.11.23, 3.4.13.3 | - | -
rxn05952: (5-Glutamyl)-peptide:amino-acid 5-glutamyltransferase | GSH + L-Amino acid ⇌ Cys-Gly + (5-L-Glutamyl)-L-amino acid | cytosol | 2.3.2.2 | - | -
rxn06472: (5-L-Glutamyl)-L-amino-acid 5-glutamyltransferase (cyclizing) | (5-L-Glutamyl)-L-amino acid → 5-Oxoproline + L-Amino acid | cytosol | 2.3.2.4 | - | -
rxn01981: (5-L-Glutamyl)-L-amino-acid 5-glutamyltransferase (cyclizing) | gamma-Glutamylcysteine → L-Cysteine + 5-Oxoproline | cytosol | 2.3.2.4 | - | -
rxn12053: 2'-deoxyribonucleoside-diphosphate:tryparedoxin-disulfide | H2O + 2'-Deoxyribonucleoside diphosphate + Tryparedoxin disulfide → 2 H+ + Ribonucleoside diphosphate + Tryparedoxin | cytosol | 1.17.4.1 | - | -
rxn12054: 2'-deoxyribonucleoside-diphosphate:trypanothione-disulfide | TSH + Ribonucleoside diphosphate → H2O + TSST + 2'-Deoxyribonucleoside diphosphate | cytosol | 1.17.4.1 | - | -